One subsystem of Oscillatoria-nigro-viridis (paromita98/RECONSTRUCTION-OF-GENOME-SCALE-METABOLIC-MODEL), a genome-scale metabolic model of an organism or community that the file does not name: 5 reactions and 1 gene.

reaction | equation | compartment | EC | gene rule | PMID
carotenoid beta-end group lyase (decyclizing) | Lycopene -> gamma-Carotene | cytosol | 5.5.1.19 | NC_019729_1_6836892_6838985 | -
carotenoid beta-end group lyase (decyclizing) | gamma-Carotene -> beta-Carotene | cytosol | 5.5.1.19 | NC_019729_1_6836892_6838985 | -
carotenoid beta-end group lyase (decyclizing) | delta-Carotene -> alpha-Carotene | cytosol | 5.5.1.19 | NC_019729_1_6836892_6838985 | -
carotenoid beta-end group lyase (decyclizing) | Neurosporene -> beta-Zeacarotene | cytosol | 5.5.1.19 | NC_019729_1_6836892_6838985 | -
carotenoid beta-end group lyase (decyclizing) | beta-Zeacarotene -> 7,8-Dihydro-beta-carotene | cytosol | 5.5.1.19 | NC_019729_1_6836892_6838985 | -

Subsystem: beta-carotene biosynthesis